Glyoxylate and dicarboxylate metabolism in Blautia hydrogenotrophica DSM 10507
Subsystem of AGORA2 Blautia hydrogenotrophica DSM 10507, a genome-scale metabolic model of Blautia hydrogenotrophica DSM 10507, version 2.01. It holds 5 reactions and 6 genes.

reaction | equation | compartment | EC | gene rule | PMID
GCALDD: Glycolaldehyde Dehydrogenase | glycolaldehyde + H2O + NAD+ → glycolate + 2 H+ + NADH | cytosol | 1.2.1.21 | - | -
GLYCLTDxr: Glycolate dehydrogenase (NAD) | glycolate + NAD+ ⇌ glyoxylate + H+ + NADH | cytosol | 1.1.1.26 | - | -
GLXO1: Glyoxylate Oxidase | glyoxylate + H2O + NAD+ → 2 H+ + NADH + oxalate(2-) | cytosol | - | 476272.5.peg.2040 or 476272.5.peg.2918 | -
PGLYCP: Phosphoglycolate Phosphatase | 2-phosphonatoglycolate(3-) + H2O → glycolate + phosphate | cytosol | 3.1.3.18 | 476272.5.peg.2037 or 476272.5.peg.2457 | -
TARTD: L(+)-tartrate dehydratase | L-tartrate → H2O + Oxaloacetate | cytosol | 4.2.1.32 | 476272.5.peg.3183 and 476272.5.peg.3184 | -

Genes: 476272.5.peg.2040, 476272.5.peg.2918, 476272.5.peg.2037, 476272.5.peg.2457, 476272.5.peg.3183, 476272.5.peg.3184